One subsystem of AGORA2 Salmonella enterica subsp enterica serovar Agona str 48 E 08, a genome-scale metabolic model of Salmonella enterica subsp enterica serovar Agona str 48 E 08, version 2.01: 19 reactions and 18 genes.

reaction | equation | compartment | EC | gene rule | PMID
1-deoxy-D-xylulose 5-phosphate synthase | Glyceraldehyde 3-phosphate + proton + Pyruvate → Carbon dioxide + 1-deoxy-D-xylulose 5-phosphate | cytosol | 4.1.3.37 | 1265675.3.400.peg | -
1-deoxy-D-xylulose reductoisomerase, reversible | 1-deoxy-D-xylulose 5-phosphate + proton + Nicotinamide adenine dinucleotide phosphate - reduced ⇌ 2-C-methyl-D-erythritol 4-phosphate + Nicotinamide adenine dinucleotide phosphate | cytosol | 1.1.1.267 | SA48_RS27215 or WP_000811905.1 | -
2-C-methyl-D-erythritol 4-phosphate cytidylyltransferase | 2-C-methyl-D-erythritol 4-phosphate + CTP + proton → 4-(cytidine 5-diphospho)-2-C-methyl-D-erythritol + Diphosphate | cytosol | 2.7.7.60 | SA48_RS10415 or WP_000741640.1 | -
4-(cytidine 5-diphospho)-2-C-methyl-D-erythritol kinase | 4-(cytidine 5-diphospho)-2-C-methyl-D-erythritol + ATP → 2-phospho-4-(cytidine 5-diphospho)-2-C-methyl-D-erythritol + ADP + proton | cytosol | 2.7.1.148 | SA48_RS16355 | -
2-C-methyl-D-erythritol 2,4-cyclodiphosphate synthase | 2-phospho-4-(cytidine 5-diphospho)-2-C-methyl-D-erythritol → 2-C-methyl-D-erythritol 2,4-cyclodiphosphate + CMP | cytosol | 4.6.1.12 | WP_001219244.1 or SA48_RS10410 | -
2C-methyl-D-erythritol 2,4 cyclodiphosphate dehydratase | 2-C-methyl-D-erythritol 2,4-cyclodiphosphate + Nicotinamide adenine dinucleotide - reduced → 1-hydroxy-2-methyl-2-(E)-butenyl 4-diphosphate + Water + Nicotinamide adenine dinucleotide | cytosol | 1.17.7.1 | SA48_RS18910 | -
1-hydroxy-2-methyl-2-(E)-butenyl 4-diphosphate reductase (dmpp) | 1-hydroxy-2-methyl-2-(E)-butenyl 4-diphosphate + proton + Nicotinamide adenine dinucleotide - reduced → Dimethylallyl diphosphate + Water + Nicotinamide adenine dinucleotide | cytosol | 1.17.1.2 | WP_001166428.1 or SA48_RS19485 | -
Dimethylallyl-diphosphate:aspulvinone-E dimethylallyltransferase | Aspulvinone E + 2 Dimethylallyl diphosphate ⇌ Aspulvinone H + 2 Diphosphate | cytosol | - | SA48_RS23965 | -
4-hydroxy-3-methylbut-2-enyl diphosphate reductase (NADP), reversible | 1-hydroxy-2-methyl-2-(E)-butenyl 4-diphosphate + proton + Nicotinamide adenine dinucleotide phosphate - reduced ⇌ Dimethylallyl diphosphate + Water + Nicotinamide adenine dinucleotide phosphate | cytosol | 1.17.1.2 | WP_001166428.1 or SA48_RS19485 | -
dimethylallyl-diphosphate:leachianone-G 2-dimethylallyltransferase | Dimethylallyl diphosphate + Leachianone G ⇌ Diphosphate + Sophoraflavanone G | cytosol | - | SA48_RS26730 | -
dimethylallyl-diphosphate:naringenin 8-dimethylallyltransferase | Dimethylallyl diphosphate + Naringenin ⇌ Flavaprenin + Diphosphate | cytosol | - | SA48_RS24650 or WP_000139636.1 | -
1-hydroxy-2-methyl-2-(E)-butenyl 4-diphosphate reductase (ipdp) | 1-hydroxy-2-methyl-2-(E)-butenyl 4-diphosphate + proton + Nicotinamide adenine dinucleotide - reduced → Water + Isopentenyl diphosphate + Nicotinamide adenine dinucleotide | cytosol | 1.17.1.2 | SA48_RS19485 or WP_001166428.1 | -
geranylgeranyltranstransferase | 2-trans,6-trans,10-trans-geranylgeranyl diphosphate(3-) + Isopentenyl diphosphate → all-trans-Pentaprenyl diphosphate + Diphosphate | cytosol | 2.5.1.81 | SA48_RS17975 or WP_001047354.1 | -
trans-pentaprenyltranstransferase | Isopentenyl diphosphate + all-trans-Pentaprenyl diphosphate → all-trans-Hexaprenyl diphosphate + Diphosphate | cytosol | 2.5.1.90 | WP_001047354.1 or SA48_RS17975 | -
trans-hexaprenyltranstransferase | all-trans-Hexaprenyl diphosphate + Isopentenyl diphosphate → all-trans-Heptaprenyl diphosphate + Diphosphate | cytosol | 2.5.1.30 | SA48_RS17975 or WP_001047354.1 | -
all-trans-Heptaprenyltransferase | all-trans-Heptaprenyl diphosphate + Isopentenyl diphosphate → all-trans-Octaprenyl diphosphate + Diphosphate | cytosol | 2.5.1.90 | WP_001047354.1 or SA48_RS17975 | -
isopentenyl-diphosphateNAD(P)+ oxidoreductase | 1-hydroxy-2-methyl-2-(E)-butenyl 4-diphosphate + proton + Nicotinamide adenine dinucleotide phosphate - reduced → Water + Isopentenyl diphosphate + Nicotinamide adenine dinucleotide phosphate | cytosol | 1.17.1.2 | SA48_RS19485 or WP_001166428.1 | -
S-prenyl-L-cysteine:oxygen oxidoreductase | Water + O2 + Prenyl-L-cysteine → L-cysteine + Hydrogen peroxide + Prenal | cytosol | - | WP_000051466.1 | -
solanesyl-diphosphate:4-hydroxybenzoate nonaprenyltransferase | 4-hydroxybenzoate + all-trans-Nonaprenyl diphosphate; solanesyl diphosphate ⇌ Nonaprenyl-4-hydroxybenzoate + Diphosphate | cytosol | - | SA48_RS23965 | -

Genes: SA48_RS16355, SA48_RS23965, WP_001166428.1, SA48_RS19485, SA48_RS27215, WP_000811905.1, 1265675.3.400.peg, SA48_RS17975, WP_001047354.1, SA48_RS26730, SA48_RS18910, WP_001219244.1, SA48_RS10410, SA48_RS10415, WP_000741640.1, SA48_RS24650, WP_000139636.1, WP_000051466.1

Subsystem: Terpenoid backbone biosynthesis